Valine, leucine and isoleucine degradation - Streptococcus suis 05ZYH33 (serotype 2)
KEGG pathway ssu00280
Organism: Streptococcus suis 05ZYH33 (serotype 2) (Prokaryotes > Bacteria > Bacilli > Streptococcus)
The steps and any description are KEGG's general ones. This genome's genes are matched to them by orthology.
Class: Metabolism > Amino acid metabolism

[Reactions]
* L-Leucine <=> 4-Methyl-2-oxopentanoate. L-Leucine + 2-Oxoglutarate <=> 4-Methyl-2-oxopentanoate + L-Glutamate (R01090, EC 2.6.1.42). Catalysed by branched-chain amino acid aminotransferase: SSU05_0767.
* Enzyme N6-(dihydrolipoyl)lysine => Enzyme N6-(lipoyl)lysine. Enzyme N6-(dihydrolipoyl)lysine + NAD+ <=> Enzyme N6-(lipoyl)lysine + NADH + H+ (R07618, EC 1.8.1.4). Catalysed by dihydrolipoyl dehydrogenase: SSU05_1838.
* Acetyl-CoA <=> Acetoacetyl-CoA. 2 Acetyl-CoA <=> CoA + Acetoacetyl-CoA (R00238, EC 2.3.1.9). Catalysed by acetyl-CoA C-acetyltransferase: SSU05_1640.
* Acetyl-CoA + Acetoacetyl-CoA => (S)-3-Hydroxy-3-methylglutaryl-CoA. (S)-3-Hydroxy-3-methylglutaryl-CoA + CoA <=> Acetyl-CoA + H2O + Acetoacetyl-CoA (R01978, EC 2.3.3.10). Catalysed by hydroxymethylglutaryl-CoA synthase: SSU05_1641.
* L-Valine <=> 3-Methyl-2-oxobutanoic acid. L-Valine + 2-Oxoglutarate <=> 3-Methyl-2-oxobutanoic acid + L-Glutamate (R01214, EC 2.6.1.42). Catalysed by branched-chain amino acid aminotransferase: SSU05_0767.
* L-Isoleucine <=> (S)-3-Methyl-2-oxopentanoic acid. L-Isoleucine + 2-Oxoglutarate <=> (S)-3-Methyl-2-oxopentanoic acid + L-Glutamate (R02199, EC 2.6.1.42). Catalysed by branched-chain amino acid aminotransferase: SSU05_0767.

[Compounds on the reference map, across all species]
Acetyl-CoA; Thiamin diphosphate; Succinyl-CoA; Propanoyl-CoA; L-Leucine; 3-Methyl-2-oxobutanoic acid; Acetoacetate; L-Valine; 4-Methyl-2-oxopentanoate; Acetoacetyl-CoA; 2-Methyl-3-oxopropanoate; (S)-3-Hydroxy-3-methylglutaryl-CoA; L-Isoleucine; 2-Methylpropanoyl-CoA; (S)-3-Methyl-2-oxopentanoic acid; (S)-Methylmalonyl-CoA; (R)-3-Amino-2-methylpropanoate; (R)-Methylmalonyl-CoA; Methylmalonate; 3-Methylbutanoyl-CoA; 3-Methylcrotonyl-CoA; 3-Methylglutaconyl-CoA; L-3-Aminoisobutanoate; 2-Methylacetoacetyl-CoA; 2-Methylbut-2-enoyl-CoA; 2-Methylprop-2-enoyl-CoA; (2S,3S)-3-Hydroxy-2-methylbutanoyl-CoA; Branched chain fatty acid; 3-Hydroxyisovaleryl-CoA; (S)-3-Hydroxyisobutyryl-CoA; (S)-3-Hydroxyisobutyrate; (S)-Methylmalonate semialdehyde; Enzyme N6-(lipoyl)lysine; Enzyme N6-(dihydrolipoyl)lysine; 3-Methyl-1-hydroxybutyl-ThPP; [Dihydrolipoyllysine-residue (2-methylpropanoyl)transferase] S-(3-methylbutanoyl)dihydrolipoyllysine; 2-Methyl-1-hydroxypropyl-ThPP; [Dihydrolipoyllysine-residue (2-methylpropanoyl)transferase] S-(2-methylpropanoyl)dihydrolipoyllysine; 2-Methyl-1-hydroxybutyl-ThPP; [Dihydrolipoyllysine-residue (2-methylpropanoyl)transferase] S-(2-methylbutanoyl)dihydrolipoyllysine; (S)-2-Methylbutanoyl-CoA; 3-Hydroxyisovalerate

[Related pathways]
* Citrate cycle (TCA cycle); Pyrimidine metabolism; Valine, leucine and isoleucine biosynthesis; Propanoate metabolism; Terpenoid backbone biosynthesis
